Pathway: Microbial metabolism in diverse environments - Gossypium raimondii (part 2 of 2)
KEGG pathway gra01120
Organism: Gossypium raimondii (Eukaryotes > Plants > Eudicots > Mallow family)
Projected from a reference pathway through KEGG orthologs, so not all of it need apply to this organism.

[Further reactions]
  L-Glutamate <=> L-Glutamyl-tRNA(Glu). tRNA(Glu) + L-Glutamate + ATP <=> L-Glutamyl-tRNA(Glu) + Diphosphate + AMP (R05578, EC 6.1.1.17). Catalysed by glutamyl-tRNA synthetase: 105773752, 105777149, 105779646.
  L-Glutamyl-tRNA(Glu) <=> (S)-4-Amino-5-oxopentanoate. L-Glutamyl-tRNA(Glu) + NADPH + H+ <=> (S)-4-Amino-5-oxopentanoate + tRNA(Glu) + NADP+ (R04109, EC 1.2.1.70). Catalysed by glutamyl-tRNA reductase: 105769421.
  (S)-4-Amino-5-oxopentanoate <=> 5-Aminolevulinate. 5-Aminolevulinate <=> (S)-4-Amino-5-oxopentanoate (R02272, EC 5.4.3.8). Catalysed by glutamate-1-semialdehyde 2,1-aminomutase: 105762244, 105785883, 105788667.
  5-Aminolevulinate <=> Porphobilinogen. 2 5-Aminolevulinate <=> Porphobilinogen + 2 H2O (R00036, EC 4.2.1.24). Catalysed by porphobilinogen synthase: 105769672.
  Porphobilinogen <=> Hydroxymethylbilane. 4 Porphobilinogen + H2O <=> Hydroxymethylbilane + 4 Ammonia (R00084, EC 2.5.1.61). Catalysed by hydroxymethylbilane synthase: 105780197, 105794970.
  Hydroxymethylbilane <=> Uroporphyrinogen III. Hydroxymethylbilane <=> Uroporphyrinogen III + H2O (R03165, EC 4.2.1.75). Catalysed by uroporphyrinogen-III synthase: 105769179.
  Uroporphyrinogen III <=> Precorrin 2. 2 S-Adenosyl-L-methionine + Uroporphyrinogen III <=> 2 S-Adenosyl-L-homocysteine + Precorrin 2 (R03194, EC 2.1.1.107). Catalysed by uroporphyrin-III C-methyltransferase: 105776471.
  Isocitrate <=> Glyoxylate. Isocitrate <=> Succinate + Glyoxylate (R00479, EC 4.1.3.1). Catalysed by isocitrate/methylisocitrate lyase: 105782985, 105794296.
  Isocitrate <=> 2-Oxoglutarate. Isocitrate + NAD+ <=> 2-Oxoglutarate + CO2 + NADH + H+ (R00709, EC 1.1.1.41). Catalysed by isocitrate dehydrogenase (NAD+): 105762987, 105763195, 105780254, 105799775.
  3-Phospho-D-glycerate <=> 3-Phosphonooxypyruvate. 3-Phospho-D-glycerate + NAD+ <=> 3-Phosphonooxypyruvate + NADH + H+ (R01513, EC 1.1.1.95). Catalysed by D-3-phosphoglycerate dehydrogenase / 2-oxoglutarate reductase: 105762798, 105772986, 105779839, 105783122.
  D-Glyceraldehyde 3-phosphate <=> 3-Phospho-D-glycerate. D-Glyceraldehyde 3-phosphate + NADP+ + H2O <=> 3-Phospho-D-glycerate + NADPH + H+ (R01058, EC 1.2.1.9). Catalysed by glyceraldehyde-3-phosphate dehydrogenase (NADP+): 105767541, 105768739, 105769192.
  D-Fructose 6-phosphate <=> D-Fructose 1,6-bisphosphate. Diphosphate + D-Fructose 6-phosphate <=> Orthophosphate + D-Fructose 1,6-bisphosphate (R00764, EC 2.7.1.90). Catalysed by diphosphate-dependent phosphofructokinase: 105773247, 105777032, 105793868, 105803460.
  D-Ribose 5-phosphate <=> 5-Phospho-alpha-D-ribose 1-diphosphate. ATP + D-Ribose 5-phosphate <=> AMP + 5-Phospho-alpha-D-ribose 1-diphosphate (R01049, EC 2.7.6.1). Catalysed by ribose-phosphate pyrophosphokinase: 105765025, 105779817, 105791957.
  Delta1-Piperideine-2-carboxylate <=> L-Pipecolate. L-Pipecolate + NAD+ <=> Delta1-Piperideine-2-carboxylate + NADH + H+ (R02201, EC 1.5.1.1). Catalysed by 1-piperideine-2-carboxylate/1-pyrroline-2-carboxylate reductase [NAD(P)H]: 105765507.
  L-Pipecolate <=> (S)-2,3,4,5-Tetrahydropyridine-2-carboxylate. L-Pipecolate + Oxygen <=> (S)-2,3,4,5-Tetrahydropyridine-2-carboxylate + Hydrogen peroxide (R02204, EC 1.5.3.7). Catalysed by sarcosine oxidase / L-pipecolate oxidase: 105773229.
  L-2-Aminoadipate 6-semialdehyde <=> L-2-Aminoadipate. L-2-Aminoadipate 6-semialdehyde + NAD+ + H2O <=> L-2-Aminoadipate + NADH + H+ (R03102, EC 1.2.1.31). Catalysed by aldehyde dehydrogenase family 7 member A1: 105773235.
  L-2-Aminoadipate 6-semialdehyde <=> L-2-Aminoadipate. L-2-Aminoadipate 6-semialdehyde + NADP+ + H2O <=> L-2-Aminoadipate + NADPH + H+ (R03103, EC 1.2.1.31). Catalysed by aldehyde dehydrogenase family 7 member A1: 105773235.
  L-Serine <=> O-Acetyl-L-serine. L-Serine + Acetyl-CoA <=> O-Acetyl-L-serine + CoA (R00586, EC 2.3.1.30). Catalysed by serine O-acetyltransferase: 105781619, 105782236, 105784007, 105787406.
  Hydrogen sulfide + O-Acetyl-L-serine <=> Acetate + L-Cysteine. O-Acetyl-L-serine + Hydrogen sulfide <=> L-Cysteine + Acetate (R00897, EC 2.5.1.47). Catalysed by cysteine synthase: 105768556, 105782794, 105782798, 105783444, 105792571, 105800458, 105800522; L-3-cyanoalanine synthase/ cysteine synthase: 105802709, 105802711.
  L-Serine <=> 5,10-Methylenetetrahydromethanopterin. L-Serine + 5,6,7,8-Tetrahydromethanopterin <=> 5,10-Methylenetetrahydromethanopterin + Glycine + H2O (R09099, EC 2.1.2.1). Catalysed by glycine hydroxymethyltransferase: 105769422, 105769598, 105772902, 105776744, 105779388, 105795291, 105797199, 105797261, 105800386, 105804112.
  2-Phospho-D-glycerate <=> 3-Phospho-D-glycerate (R01518, EC 5.4.2.11, 5.4.2.12). Catalysed by 2,3-bisphosphoglycerate-dependent phosphoglycerate mutase: 105769583, 105773650, 105787835; 2,3-bisphosphoglycerate-independent phosphoglycerate mutase: 105774937, 105793975, 105796357; 2,3-bisphosphoglycerate-dependent phosphoglycerate mutase: 105763349, 105803890.
  alpha-D-Glucose 6-phosphate <=> beta-D-Fructose 6-phosphate (R02740, EC 5.3.1.9). Catalysed by glucose-6-phosphate isomerase: 105769681, 105773480.
  Homogentisate <=> 4-Maleylacetoacetate. Homogentisate + Oxygen <=> 4-Maleylacetoacetate (R02519, EC 1.13.11.5). Catalysed by homogentisate 1,2-dioxygenase: 105778561.
  4-Maleylacetoacetate <=> 4-Fumarylacetoacetate (R03181, EC 5.2.1.2). Catalysed by maleylacetoacetate isomerase: 105763800, 105777807, 105780958.
  3-Fumarylpyruvate <=> Fumarate + Pyruvate. 3-Fumarylpyruvate + H2O <=> Fumarate + Pyruvate (R01085, EC 3.7.1.5). Catalysed by acylpyruvate hydrolase: 105775205.
  Formate <=> CO2. Formate + NAD+ <=> H+ + CO2 + NADH (R00519, EC 1.17.1.9). Catalysed by formate dehydrogenase: 105768656.
  S-(Hydroxymethyl)glutathione <=> S-Formylglutathione. S-(Hydroxymethyl)glutathione + NAD+ <=> S-Formylglutathione + NADH + H+ (R06983, EC 1.1.1.284). Catalysed by S-(hydroxymethyl)glutathione dehydrogenase / alcohol dehydrogenase: 105765953, 105771659, 105774009, 105775662, 105783931, 105787974, 105792028, 105798571.
  S-Formylglutathione <=> Formate. S-Formylglutathione + H2O <=> Formate + Glutathione (R00527, EC 3.1.2.12). Catalysed by S-formylglutathione hydrolase: 105786214.
  D-Gluconic acid <=> 6-Phospho-D-gluconate. ATP + D-Gluconic acid <=> ADP + 6-Phospho-D-gluconate (R01737, EC 2.7.1.12). Catalysed by gluconokinase: 105803642.
  L-Aspartate 4-semialdehyde <=> (2S,4S)-4-Hydroxy-2,3,4,5-tetrahydrodipicolinate. L-Aspartate 4-semialdehyde + Pyruvate <=> (2S,4S)-4-Hydroxy-2,3,4,5-tetrahydrodipicolinate + H2O (R10147, EC 4.3.3.7). Catalysed by 4-hydroxy-tetrahydrodipicolinate synthase: 105763805, 105791629.
  Xanthine <=> Urate. Xanthine + NAD+ + H2O <=> Urate + NADH + H+ (R02103, EC 1.17.1.4). Catalysed by xanthine dehydrogenase/oxidase: 105799411.
  Urate <=> 5-Hydroxyisourate. Urate + Oxygen + H2O <=> 5-Hydroxyisourate + Hydrogen peroxide (R02106, EC 1.7.3.3). Catalysed by urate oxidase: 105779785.
  (S)-Allantoin <=> Allantoate. (S)-Allantoin + H2O <=> Allantoate (R02425, EC 3.5.2.5). Catalysed by allantoinase: 105777851.
  Urea <=> HCO3- + Ammonia. Urea + 2 H2O <=> HCO3- + 2 Ammonia (R13420, EC 3.5.1.5). Catalysed by urease: 105779332.
  Ammonia <=> L-Glutamine. ATP + L-Glutamate + Ammonia <=> ADP + Orthophosphate + L-Glutamine (R00253, EC 6.3.1.2). Catalysed by glutamine synthetase: 105773888, 105780042, 105784297, 105796579, 105800327, 105801163, 105803633.
  (S)-Ureidoglycolate <=> Ammonia + CO2. (S)-Ureidoglycolate + H2O <=> Glyoxylate + 2 Ammonia + CO2 (R00469, EC 3.5.1.116). Catalysed by ureidoglycolate amidohydrolase: 105798789.
  Allantoate <=> (S)-Ureidoglycine. Allantoate + H2O <=> (S)-Ureidoglycine + Ammonia + CO2 (R02423, EC 3.5.3.9). Catalysed by allantoate deiminase: 105763083.
  (S)-Ureidoglycine <=> (S)-Ureidoglycolate. (S)-Ureidoglycine + H2O <=> (S)-Ureidoglycolate + Ammonia (R05554, EC 3.5.3.26). Catalysed by (S)-ureidoglycine aminohydrolase: 105765058.
  1,3,7-Trimethyluric acid <=> 3,6,8-Trimethylallantoin. 1,3,7-Trimethyluric acid + Oxygen + 2 H2O <=> 3,6,8-Trimethylallantoin + CO2 + Hydrogen peroxide (R07981, EC 1.7.3.3). Catalysed by urate oxidase: 105779785.
  Acrylic acid <=> Acrylamide. Acrylic acid + Ammonia <=> Acrylamide + H2O (R05551, EC 3.5.1.4). Catalysed by amidase: 105785882, 105804838, 105804839.
  Sulfate <=> Adenylyl sulfate. ADP + Sulfate <=> Orthophosphate + Adenylyl sulfate (R00530, EC 2.7.7.5). Catalysed by sulfate adenylyltransferase (ADP) / adenylylsulfatase: 105792078.
  3'-Phosphoadenylyl sulfate <=> Adenylyl sulfate. 3'-Phosphoadenylyl sulfate + H2O <=> Adenylyl sulfate + Orthophosphate (R00508, EC 3.1.3.7). Catalysed by 3'(2'), 5'-bisphosphate nucleotidase: 105770984, 105774482, 105776742, 105778331, 105779459; 3'(2'), 5'-bisphosphate nucleotidase / inositol polyphosphate 1-phosphatase: 105777076, 105798049, 105798241.
  Sulfite <=> Sulfate. Sulfite + Oxygen + H2O <=> Sulfate + Hydrogen peroxide (R00533, EC 1.8.3.1). Catalysed by sulfite oxidase: 105769571, 105798447.
  Sulfite <=> Adenylyl sulfate. AMP + Sulfite + Glutathione disulfide <=> Adenylyl sulfate + 2 Glutathione (R05717, EC 1.8.4.9). Catalysed by adenylyl-sulfate reductase (glutathione): 105769511, 105773448.
  O-Succinyl-L-homoserine + Hydrogen sulfide <=> L-Homocysteine + Succinate (R01288, EC 2.5.1.48). Catalysed by cystathionine gamma-synthase: 105766331, 105780101.
  S-Sulfanylglutathione <=> Sulfite. S-Sulfanylglutathione + Oxygen + H2O <=> Glutathione + Sulfite (R08678, EC 1.13.11.18). Catalysed by sulfur dioxygenase: 105776331, 105798593.
  Methanethiol <=> Hydrogen sulfide. Methanethiol + Oxygen + H2O <=> Hydrogen sulfide + Formaldehyde + Hydrogen peroxide (R01851, EC 1.8.3.4). Catalysed by methanethiol oxidase: 105777549, 105796477, 105796478, 105796479, 105796481.
  Thiosulfate <=> Sulfite. Thiosulfate + Cyanide ion <=> Sulfite + Thiocyanate (R01931, EC 2.8.1.1). Catalysed by thiosulfate/3-mercaptopyruvate sulfurtransferase: 105782773.
  D-Glucose 1-phosphate <=> UDP-glucose. UTP + D-Glucose 1-phosphate <=> Diphosphate + UDP-glucose (R00289, EC 2.7.7.64, 2.7.7.9). Catalysed by UTP--glucose-1-phosphate uridylyltransferase: 105790402, 105803644, 105804359; UDP-sugar pyrophosphorylase: 105783427, 105792654.
  UDP-glucose <=> UDP-glucuronate. UDP-glucose + H2O + 2 NAD+ <=> UDP-glucuronate + 2 NADH + 2 H+ (R00286, EC 1.1.1.22). Catalysed by UDPglucose 6-dehydrogenase: 105763587, 105764476, 105784316, 105788243, 105794230, 105802497.
  O-Phospho-L-serine <=> L-Serine. O-Phospho-L-serine + H2O <=> L-Serine + Orthophosphate (R00582, EC 3.1.3.3). Catalysed by phosphoserine phosphatase: 105788205.
  Ethanol <=> Acetaldehyde. Ethanol + NADP+ <=> Acetaldehyde + NADPH + H+ (R00746, EC 1.1.1.2). Catalysed by alcohol dehydrogenase (NADP+): 105761840, 105764409, 105779420, 105779421, 105779422, 105779423, 105782346, 105785113, 105789859, 105794302, 105799827.
  Ethanol <=> Acetaldehyde. Ethanol + NAD+ <=> Acetaldehyde + NADH + H+ (R00754, EC 1.1.1.1). Catalysed by alcohol dehydrogenase: 105791293, 105792717; S-(hydroxymethyl)glutathione dehydrogenase / alcohol dehydrogenase: 105765953, 105771659, 105774009, 105775662, 105783931, 105787974, 105792028, 105798571; alcohol dehydrogenase class-P: 105786169, 105797077, 105797078, 105797084, 105797087, 105798734, 105798735, 105800905, 105802323.
  D-Fructose 1-phosphate <=> Glycerone phosphate. D-Fructose 1-phosphate <=> Glycerone phosphate + D-Glyceraldehyde (R02568, EC 4.1.2.13). Catalysed by fructose-bisphosphate aldolase, class I: 105763236, 105766089, 105766717, 105766718, 105782230, 105782457, 105786361, 128031851.
  alpha-D-Glucose <=> beta-D-Glucose (R01602, EC 5.1.3.3). Catalysed by aldose 1-epimerase: 105779865, 105794091, 105798243, 105800889.
  beta-D-Glucose <=> beta-D-Glucose 6-phosphate. ATP + beta-D-Glucose <=> ADP + beta-D-Glucose 6-phosphate (R01600, EC 2.7.1.1). Catalysed by hexokinase: 105771256, 105772824, 105772876, 105774979, 105782289, 105783629, 105799063, 105802248.
  alpha-D-Glucose <=> alpha-D-Glucose 6-phosphate. ATP + alpha-D-Glucose <=> ADP + alpha-D-Glucose 6-phosphate (R01786, EC 2.7.1.1). Catalysed by hexokinase: 105771256, 105772824, 105772876, 105774979, 105782289, 105783629, 105799063, 105802248.
  D-Glucose 1-phosphate <=> alpha-D-Glucose 6-phosphate (R00959, EC 5.4.2.2). Catalysed by phosphoglucomutase: 105765587, 105780227, 105785679.
  Benzoyl phosphate <=> Benzoate. Benzoyl phosphate + H2O <=> Benzoate + Orthophosphate (R01421, EC 3.6.1.7). Catalysed by acylphosphatase: 105767975, 105799756.
  D-Glucuronate <=> D-Glucuronate 1-phosphate. ATP + D-Glucuronate <=> ADP + D-Glucuronate 1-phosphate (R01476, EC 2.7.1.43). Catalysed by glucuronokinase: 105798370.
  D-Glucuronate 1-phosphate <=> UDP-glucuronate. UTP + D-Glucuronate 1-phosphate <=> Diphosphate + UDP-glucuronate (R01381, EC 2.7.7.64). Catalysed by UDP-sugar pyrophosphorylase: 105783427, 105792654.
  Pyridoxine <=> Pyridoxal. Pyridoxine + NADP+ <=> Pyridoxal + NADPH + H+ (R01708, EC 1.1.1.65). Catalysed by pyridoxine 4-dehydrogenase: 105791227.
  Pyridoxamine <=> Pyridoxal. Pyridoxamine + H2O + Oxygen <=> Pyridoxal + Ammonia + Hydrogen peroxide (R01710, EC 1.4.3.5). Catalysed by pyridoxamine 5'-phosphate oxidase: 105795816; pyridoxal 5'-phosphate synthase / NAD(P)H-hydrate epimerase: 105770153.
  Pyridoxine <=> Pyridoxal. Pyridoxine + Oxygen <=> Pyridoxal + Hydrogen peroxide (R01711, EC 1.4.3.5). Catalysed by pyridoxamine 5'-phosphate oxidase: 105795816; pyridoxal 5'-phosphate synthase / NAD(P)H-hydrate epimerase: 105770153.
  L-Homoserine <=> O-Phospho-L-homoserine. ATP + L-Homoserine <=> ADP + O-Phospho-L-homoserine (R01771, EC 2.7.1.39). Catalysed by homoserine kinase: 105795032.
  O-Phospho-L-homoserine <=> L-Threonine. O-Phospho-L-homoserine + H2O <=> L-Threonine + Orthophosphate (R01466, EC 4.2.3.1). Catalysed by threonine synthase: 105769017, 105774633, 105776805.
  L-Threonine <=> Glycine. L-Threonine <=> Glycine + Acetaldehyde (R00751, EC 4.1.2.48). Catalysed by threonine aldolase: 105782062, 105804635.
  L-Homoserine <=> L-Aspartate 4-semialdehyde. L-Homoserine + NAD+ <=> L-Aspartate 4-semialdehyde + NADH + H+ (R01773, EC 1.1.1.3). Catalysed by bifunctional aspartokinase / homoserine dehydrogenase 1: 105792764.
  L-Homoserine <=> L-Aspartate 4-semialdehyde. L-Homoserine + NADP+ <=> L-Aspartate 4-semialdehyde + NADPH + H+ (R01775, EC 1.1.1.3). Catalysed by bifunctional aspartokinase / homoserine dehydrogenase 1: 105792764.
  Pectin <=> Pectate. Pectin + n H2O <=> n Methanol + Pectate (R02362, EC 3.1.1.11). Catalysed by pectinesterase: 105761075, 105762172, 105762249, 105762454, 105762520, 105763239, 105763787, 105764038, 105764101, 105764860, 105764863, 105766883, 105767574, 105769342, 105769362, 105769464, 105770055, 105770056, 105770350, 105770861, 105773898, 105774747, 105774828, 105774964, 105775078, 105778672, 105778673, 105781642, 105781709, 105783935, 105784423, 105784876, 105785189, 105785676, 105786981, 105788562, 105788563, 105788611, 105790097, 105790840, 105791488, 105792495, 105792496, 105794455, 105795310, 105795435, 105796850, 105798158, 105798683, 105798744, 105800726, 105800727, 105800728, 105801626, 105802586, 105803004, 105803005, 128032419.
  Pectate <=> Digalacturonate. Pectate + H2O <=> Digalacturonate + Pectate (R02360, EC 3.2.1.15). Catalysed by polygalacturonase: 105761647, 105764016, 105768785, 105775842, 105775923, 105775934, 105777021, 105778620, 105778790, 105781272, 105781875, 105781876, 105781979, 105790298, 105793072, 105793541, 105796159, 105797424, 105798253, 105799502, 105799996.
  Digalacturonate <=> D-Galacturonate. Digalacturonate + H2O <=> 2 D-Galacturonate (R07413, EC 3.2.1.67). Catalysed by galacturan 1,4-alpha-galacturonidase: 105762701, 105767486, 105774829, 105774830, 105775531, 105777533, 105786645, 105790114, 105797390, 105798864, 105799947, 105800725.
  Pectate <=> 4-(4-Deoxy-alpha-D-gluc-4-enuronosyl)-D-galacturonate. Pectate <=> 4-(4-Deoxy-alpha-D-gluc-4-enuronosyl)-D-galacturonate + Pectate (R02361, EC 4.2.2.2). Catalysed by pectate lyase: 105762283, 105762284, 105764306, 105764766, 105765931, 105765932, 105766059, 105768435, 105768449, 105768564, 105771087, 105771847, 105772092, 105772093, 105772094, 105772099, 105772103, 105772104, 105773527, 105773986, 105776894, 105777453, 105777563, 105778441, 105779398, 105781182, 105784458, 105784554, 105784597, 105785842, 105786402, 105786634, 105788539, 105789843, 105793449, 105794575, 105795130, 105798260, 105798387, 105798877, 105799881, 105800345, 105802465, 105803267, 105804510, 128032009.
  (S)-Lactate <=> Pyruvate. (S)-Lactate + NAD+ <=> Pyruvate + NADH + H+ (R00703, EC 1.1.1.27). Catalysed by L-lactate dehydrogenase: 105765136, 105770522, 105789910.
  6-Hydroxyhexanoic acid <=> Adipate semialdehyde. 6-Hydroxyhexanoic acid + NADP+ <=> Adipate semialdehyde + NADPH + H+ (R05231, EC 1.1.1.2). Catalysed by alcohol dehydrogenase (NADP+): 105761840, 105764409, 105779420, 105779421, 105779422, 105779423, 105782346, 105785113, 105789859, 105794302, 105799827.
  LL-2,6-Diaminoheptanedioate <=> meso-2,6-Diaminoheptanedioate (R02735, EC 5.1.1.7). Catalysed by diaminopimelate epimerase: 105768203.
  meso-2,6-Diaminoheptanedioate <=> L-Lysine. meso-2,6-Diaminoheptanedioate <=> L-Lysine + CO2 (R00451, EC 4.1.1.20). Catalysed by diaminopimelate decarboxylase: 105762872, 105783403.
  3-Hydroxy-3-(4-methylpent-3-en-1-yl)glutaryl-CoA <=> 7-Methyl-3-oxo-6-octenoyl-CoA. 3-Hydroxy-3-(4-methylpent-3-en-1-yl)glutaryl-CoA <=> 7-Methyl-3-oxo-6-octenoyl-CoA + Acetate (R08090, EC 4.1.3.4). Catalysed by hydroxymethylglutaryl-CoA lyase: 105761570, 105794001.
  (2E)-5-Methylhexa-2,4-dienoyl-CoA <=> 3-Hydroxy-5-methylhex-4-enoyl-CoA. (2E)-5-Methylhexa-2,4-dienoyl-CoA + H2O <=> 3-Hydroxy-5-methylhex-4-enoyl-CoA (R08093, EC 4.2.1.17). Catalysed by enoyl-CoA hydratase: 105797214.
  O-Phospho-L-serine <=> 3-Phosphonooxypyruvate. O-Phospho-L-serine + 2-Oxoglutarate <=> 3-Phosphonooxypyruvate + L-Glutamate (R04173, EC 2.6.1.52). Catalysed by phosphoserine aminotransferase: 105800558.
  2,3,4,5-Tetrahydrodipicolinate <=> (2S,4S)-4-Hydroxy-2,3,4,5-tetrahydrodipicolinate. 2,3,4,5-Tetrahydrodipicolinate + NAD+ + H2O <=> (2S,4S)-4-Hydroxy-2,3,4,5-tetrahydrodipicolinate + NADH + H+ (R04198, EC 1.17.1.8). Catalysed by 4-hydroxy-tetrahydrodipicolinate reductase: 105761505, 105801031.
  2,3,4,5-Tetrahydrodipicolinate <=> (2S,4S)-4-Hydroxy-2,3,4,5-tetrahydrodipicolinate. 2,3,4,5-Tetrahydrodipicolinate + NADP+ + H2O <=> (2S,4S)-4-Hydroxy-2,3,4,5-tetrahydrodipicolinate + NADPH + H+ (R04199, EC 1.17.1.8). Catalysed by 4-hydroxy-tetrahydrodipicolinate reductase: 105761505, 105801031.
  Chloroacetaldehyde <=> Chloroacetic acid. Chloroacetaldehyde + NAD+ + H2O <=> Chloroacetic acid + NADH + H+ (R05286, EC 1.2.1.3). Catalysed by aldehyde dehydrogenase (NAD+): 105764264, 105765714, 105768632, 105768765, 105771253, 105773428, 105779810, 105787498, 105796901, 105797162.
  trans-3-Chloro-2-propene-1-ol <=> trans-3-Chloroallyl aldehyde. trans-3-Chloro-2-propene-1-ol + NAD+ <=> trans-3-Chloroallyl aldehyde + NADH + H+ (R05233, EC 1.1.1.1). Catalysed by alcohol dehydrogenase: 105791293, 105792717; S-(hydroxymethyl)glutathione dehydrogenase / alcohol dehydrogenase: 105765953, 105771659, 105774009, 105775662, 105783931, 105787974, 105792028, 105798571.
  trans-3-Chloroallyl aldehyde <=> trans-3-Chloroacrylic acid. trans-3-Chloroallyl aldehyde + H2O <=> trans-3-Chloroacrylic acid + 2 H+ (R05237, EC 1.2.1.3). Catalysed by aldehyde dehydrogenase (NAD+): 105764264, 105765714, 105768632, 105768765, 105771253, 105773428, 105779810, 105787498, 105796901, 105797162.
  cis-3-Chloro-2-propene-1-ol <=> cis-3-Chloroallyl aldehyde. cis-3-Chloro-2-propene-1-ol + NAD+ <=> cis-3-Chloroallyl aldehyde + NADH + H+ (R05234, EC 1.1.1.1). Catalysed by alcohol dehydrogenase: 105791293, 105792717; S-(hydroxymethyl)glutathione dehydrogenase / alcohol dehydrogenase: 105765953, 105771659, 105774009, 105775662, 105783931, 105787974, 105792028, 105798571.
  cis-3-Chloroallyl aldehyde <=> cis-3-Chloroacrylic acid. cis-3-Chloroallyl aldehyde + H2O <=> cis-3-Chloroacrylic acid + 2 H+ (R05238, EC 1.2.1.3). Catalysed by aldehyde dehydrogenase (NAD+): 105764264, 105765714, 105768632, 105768765, 105771253, 105773428, 105779810, 105787498, 105796901, 105797162.
  1-Hydroxymethylnaphthalene <=> 1-Naphthaldehyde. 1-Hydroxymethylnaphthalene + NAD+ <=> 1-Naphthaldehyde + NADH + H+ (R06917, EC 1.1.1.1). Catalysed by alcohol dehydrogenase: 105791293, 105792717; S-(hydroxymethyl)glutathione dehydrogenase / alcohol dehydrogenase: 105765953, 105771659, 105774009, 105775662, 105783931, 105787974, 105792028, 105798571.
  (2-Naphthyl)methanol <=> 2-Naphthaldehyde. (2-Naphthyl)methanol + NAD+ <=> 2-Naphthaldehyde + NADH + H+ (R06927, EC 1.1.1.1). Catalysed by alcohol dehydrogenase: 105791293, 105792717; S-(hydroxymethyl)glutathione dehydrogenase / alcohol dehydrogenase: 105765953, 105771659, 105774009, 105775662, 105783931, 105787974, 105792028, 105798571.
  2-Phenylacetamide <=> Phenylacetic acid. 2-Phenylacetamide + H2O <=> Phenylacetic acid + Ammonia (R02540, EC 3.5.1.4). Catalysed by amidase: 105785882, 105804838, 105804839.
  Benzamide <=> Benzoate. Benzamide + H2O <=> Benzoate + Ammonia (R05590, EC 3.5.1.4). Catalysed by amidase: 105785882, 105804838, 105804839.
  (R)-Lactate <=> Methylglyoxal. (R)-Lactate <=> Methylglyoxal + H2O (R09796, EC 4.2.1.130). Catalysed by D-lactate dehydratase: 105788832, 105803151.

[Other genes on the map]
  105783542: probable isoprenylcysteine alpha-carbonyl methylesterase ICMEL1 [K15889; EC 3.1.1.-]
  105788734: isoprenylcysteine alpha-carbonyl methylesterase ICME isoform X1 [K15889; EC 3.1.1.-]

[Modules complete in this genome]
  Pentose phosphate pathway (Pentose phosphate cycle) (M00004)
  Pentose phosphate pathway, oxidative phase, glucose-6P => ribulose-5P (M00006)
  Pentose phosphate pathway, non-oxidative phase, fructose-6P => ribose-5P (M00007)
  C4-dicarboxylic acid cycle, phosphoenolpyruvate carboxykinase type (M00170)
  C4-dicarboxylic acid cycle, NAD - malic enzyme type (M00171)
  C4-dicarboxylic acid cycle, NADP - malic enzyme type (M00172)
  Assimilatory nitrate reduction, nitrate => ammonia (M00531)
  CAM (Crassulacean acid metabolism), dark (M00168)
  Reductive pentose phosphate cycle (Calvin cycle) (M00165)
  CAM (Crassulacean acid metabolism), light (M00169)
